Reactions with no subsystem in an organism or community that the file does not name
Subsystem of Purine metabolism (AlexandruMihai18/Cellular-Signaling-Benchmark), a genome-scale metabolic model of an organism or community that the file does not name. It holds 15 reactions.

1. rn:R13420 (rnR13420)
   Urea → H2CO3 + NH3  (purine metabolism)

2. rn:R11634 (rnR11634)
   ATP → dATP  (purine metabolism)

3. rn:R11633 (rnR11633)
   GTP → dGTP  (purine metabolism)

4. rn:R11617 (rnR11617)
   Oxamate → Oxalate + NH3  (purine metabolism)

5. rn:R12703 (rnR12703)
   Allantoate → Carbamoylphosphate + Ureidoglycine  (purine metabolism)

6. rn:R10908 (rnR10908)
   Ureidoglycine → Glycine + Oxalurate  (purine metabolism)

7. rn:R12786 (rnR12786)
   dGMP → C22395  (purine metabolism)

8. rn:R12851 (rnR12851)
   C22395 → C22441  (purine metabolism)

9. rn:R12852 (rnR12852)
   C22441 → C22442  (purine metabolism)

10. rn:R12853 (rnR12853)
   C22442 → C22443  (purine metabolism)

11. rn:R10836 (rnR10836)
   AMP → Adenine  (purine metabolism)

12. rn:R12987 (rnR12987)
   Adenine → C22499  (purine metabolism)

13. rn:R12988 (rnR12988)
   C22499 → C22500  (purine metabolism)

14. rn:R12990 (rnR12990)
   C22499 → C22500  (purine metabolism)

15. rn:R12989 (rnR12989)
   Adenine → C22499  (purine metabolism)